iCBI665 (EarthToMooney/scRBA): Peptidoglycan Metabolism
Organism: an organism or community that the file does not name
4 reactions and 3 genes.
The model file names no subsystems; reactions are grouped by the subsystem or pathway that their identifiers have in BiGG, VMH, KEGG or MetaCyc, so a group may be only a fragment of its pathway.

1. UDP-N-acetylglucosamine-N-acetylmuramyl-(pentapeptide)pyrophosphoryl-undecaprenol N-acetylglucosamine transferase (UAGPT2), EC 2.4.1.227
   UDP N acetylglucosamine + MurAcoyl L Ala D gamma Glu L Lys D Ala D Ala diphospho undecaprenol -> UDP + Undecaprenyl diphospho N acetylmuramoyl N acetylglucosamine L alanyl gamma D glutamyl L lysyl D alanyl D alanine  (cytosol_0)
   Genes: CLO1313_RS06310_CDS_1

2. Glutamine synthetase (uaaGgla) (GLNSP2), EC 6.3.5.-
   NH3 + ATP + Undecaprenyl diphospho N acetylmuramoyl N acetylglucosamine L alanyl gamma D glutamyl L lysyl D alanyl D alanine -> Phosphate + H plus + ADP + Undecaprenyl diphospho N acetylmuramoyl N acetylglucosamine L alanyl D isoglutaminyl L lysyl D alanyl D alanine  (cytosol_0)
   Genes: Unknown

3. UDP-N-acetylmuramoyl-L-alanyl-D-glutamyl-L-lysine synthetase (gamma-glutamate) (UAAGLS2), EC 6.3.2.7
   ATP + L Lysine + UDP N acetylmuramoyl L alanyl D glutamate -> Phosphate + H plus + ADP + UDP N acetylmuramoyl L alanyl gamma D glutamyl L lysine  (cytosol_0)
   Genes: Unknown

4. UDP-N-acetylmuramoyl-L-alanyl-D-glutamyl-L-lysyl-D-alanyl-D-alanine synthetase (gamma-glutamate) (UGLDDS2), EC 6.3.2.10
   ATP + Ala + UDP N acetylmuramoyl L alanyl gamma D glutamyl L lysine -> Phosphate + H plus + ADP + UDPMurAcoyl L Ala D gamma Glu L Lys D Ala D Ala  (cytosol_0)
   Genes: CLO1313_RS06295_CDS_1

Genes: CLO1313_RS06295_CDS_1, CLO1313_RS06310_CDS_1, Unknown